De Novo Triacylglycerol Biosynthesis TG(10:0/19:0/a-25:0) (SMP0104984, PW106025)

Organism: Rattus norvegicus
Category: Metabolic

Description
A triglyceride (TG, triacylglycerol, TAG, or triacylglyceride) is an ester derived from glycerol and three fatty acids. Triglycerides are the main constituents of body fat in humans and other animals, as well as vegetable fat. They are also present in the blood to enable the bidirectional transference of adipose fat and blood glucose from the liver, and are a major component of human skin oils (Wikipedia). De novo biosynthesis of triglycerides is also known as the phosphatidic acid pathway, and it is mainly associated with the liver and adipose tissue. All membrane-localized enzymes are coloured dark green in the image. First, dihydroxyacetone phosphate (or glycerone phosphate) from glycolysis is used by the cytosolic enzyme glycerol-3-phosphate dehydrogenase [NAD(+)] to synthesize sn-glycerol 3-phosphate. Second, the mitochondrial outer membrane enzyme glycerol-3-phosphate acyltransferase esterifies an acyl-group to the sn-1 position of sn-glycerol 3-phosphate to form 1-acyl-sn-glycerol 3-phosphate (lysophosphatidic acid or LPA). The next three steps are localized to the endoplasmic reticulum membrane. The enzyme 1-acyl-sn-glycerol-3-phosphate acyltransferase converts LPA into phosphatidic acid (1,2-diacyl-sn-glycerol 3-phosphate) by esterifying an acyl-group to the sn-2 position of the glycerol backbone. Next, magnesium-dependent phosphatidate phosphatase catalyzes the conversion of phosphatidic acid into diacylglycerol. Last, the enzyme diacylglycerol O-acyltransferase synthesizes triacylglycerol from diacylglycerol and a fatty acyl-CoA.

Reactions and transport
1. NADH + Dihydroxyacetone phosphate + Hydrogen Ion => NAD + Glycerol 3-phosphate; catalysed by Glycerol-3-phosphate dehydrogenase [NAD(+)], cytoplasmic (Gpd1l)
2. Decanoyl-CoA + Glycerol 3-phosphate => Coenzyme A + LPA(10:0/0:0); catalysed by Glycerol-3-phosphate acyltransferase 2, mitochondrial (Gpat2)
3. Transport: LPA(10:0/0:0) [Mitochondrial Outer Membrane] => LPA(10:0/0:0) [Endoplasmic Reticulum Membrane]
4. Nonadecanoyl-CoA + LPA(10:0/0:0) => Coenzyme A + PA(10:0/19:0); catalysed by 1-acylglycerol-3-phosphate O-acyltransferase 1
5. Water + PA(10:0/19:0) => Phosphate + DG(10:0/19:0/0:0); catalysed by Lipin 2
6. Anteisopentacosanoyl-CoA + DG(10:0/19:0/0:0) => Coenzyme A + TG(10:0/19:0/a-25:0); catalysed by Diacylglycerol O-acyltransferase (Dgat1)

Linked pathways
Glycolysis via Dihydroxyacetone phosphate

Proteins
Glycerol-3-phosphate dehydrogenase [NAD(+)] (Gpd1l, D3ZAP9); Glycerol-3-phosphate acyltransferase 2, mitochondrial (Gpat2, D3ZI76); 1-acylglycerol-3-phosphate O-acyltransferase 1; Lipin 2; Diacylglycerol O-acyltransferase 1 (Dgat1, Q9ERM3)

Metabolites
Anteisopentacosanoyl-CoA; Coenzyme A; DG(10:0/19:0/0:0); Decanoyl-CoA; Dihydroxyacetone phosphate; Glycerol 3-phosphate; Hydrogen Ion; LPA(10:0/0:0); NAD; NADH; Nonadecanoyl-CoA; PA(10:0/19:0); Phosphate; TG(10:0/19:0/a-25:0); Water